Mismatch repair - Rickettsia endosymbiont of Culicoides impunctatus
KEGG pathway rem03430
Organism: Rickettsia endosymbiont of Culicoides impunctatus (Prokaryotes > Bacteria > Alphaproteobacteria > Rickettsia)
Projected from a reference pathway through KEGG orthologs, so not all of it need apply to this organism.
Only part of this genome's gene assignments is listed here.
Class: Genetic Information Processing > Replication and repair

DNA mismatch repair (MMR) is a highly conserved biological pathway that plays a key role in maintaining genomic stability. MMR corrects DNA mismatches generated during DNA replication, thereby preventing mutations from becoming permanent in dividing cells. MMR also suppresses homologous recombination and was recently shown to play a role in DNA damage signaling. Defects in MMR are associated with genome-wide instability, predisposition to certain types of cancer including HNPCC, resistance to certain chemotherapeutic agents, and abnormalities in meiosis and sterility in mammalian systems. The Escherichia coli MMR pathway has been extensively studied and is well characterized. In E. coli, the mismatch-activated MutS-MutL-ATP complex licenses MutH to incise the nearest unmethylated GATC sequence. UvrD and an exonuclease generate a gap. This gap is filled by pol III and DNA ligase. The GATC sites are then methylated by Dam. Several human MMR proteins have been identified based on their homology to E. coli MMR proteins. These include human homologs of MutS and MutL. Although E. coli MutS and MutL proteins are homodimers, human MutS and MutL homologs are heterodimers. The role of hemimethylated dGATC sites as a signal for strand discrimination is not conserved from E. coli to human. Human MMR is presumed to be nick-directed in vivo, and is thought to discriminate daughter and template strands using a strand-specific nick.

Genes:
- ligA (LF885_00475): DNA ligase (NAD+) [K01972; EC 6.5.1.2]
- dnaE (LF885_05660): DNA polymerase III subunit alpha [K02337; EC 2.7.7.7]
- dnaN (LF885_00540): DNA polymerase III subunit beta [K02338; EC 2.7.7.7]
- holA (LF885_01725): DNA polymerase III subunit delta [K02340; EC 2.7.7.7]
- dnaQ (LF885_03250): DNA polymerase III subunit epsilon [K02342; EC 2.7.7.7]
- dnaX (LF885_00775): DNA polymerase III subunit gamma/tau [K02343; EC 2.7.7.7]
- ssb (LF885_05680): single-strand DNA-binding protein [K03111]
- mutS (LF885_00375): DNA mismatch repair protein MutS [K03555]
- mutL (LF885_06250): DNA mismatch repair protein MutL [K03572]
- xseA (LF885_03995): exodeoxyribonuclease VII large subunit [K03601; EC 3.1.11.6]
- LF885_05145: UvrD-helicase domain-containing protein [K03657; EC 5.6.2.4]
- recJ (LF885_00355): single-stranded-DNA-specific exonuclease [K07462; EC 3.1.-.-]
